Lysine metabolism in Bacillus thermoamylovorans
Subsystem of AGORA 1.03 Bacillus thermoamylovorans, a genome-scale metabolic model of Bacillus thermoamylovorans. It holds 9 reactions and 6 genes.

1. Lysine biosynthesis AAA pathway 2/AcetylCoA to Lysine
   N2-Acetyl-L-aminoadipyl-delta-phosphate + NADPH -> N2-Acetyl-L-aminoadipate semialdehyde + NADP+ + phosphate  (cytosol)
   Genes: g.239847.CDS.1474

2. N-acetyl-L,L-diaminopimelate deacetylase irreversible
   H2O + N6-Acetyl-LL-2,6-diaminoheptanedioate -> LL-2,6-Diaminoheptanedioate + acetate  (cytosol)
   Genes: g.239847.CDS.1041

3. diaminopimelate epimerase, EC 5.1.1.7
   LL-2,6-Diaminoheptanedioate <-> meso-2,6-Diaminoheptanedioate  (cytosol)
   Genes: g.239847.CDS.2196

4. diaminopimelate decarboxylase, EC 4.1.1.20
   meso-2,6-Diaminoheptanedioate + H+ -> CO2 + L-lysinium(1+)  (cytosol)
   Genes: g.239847.CDS.2360

5. lysine decarboxylase, EC 4.1.1.18
   H+ + L-lysinium(1+) -> 1,5-Diaminopentane + CO2  (cytosol)
   Genes: g.239847.CDS.1718

6. Dihydrodipicolinate reductase (NADPH), reversible
   2,3-Dihydrodipicolinate + H+ + NADPH <-> NADP+ + 2,3,4,5-Tetrahydrodipicolinate  (cytosol)

7. L,L-diaminopimelate aminotransferase (irreversible)
   L-glutamate(1-) + H2O + H+ + 2,3,4,5-Tetrahydrodipicolinate -> LL-2,6-Diaminoheptanedioate + 2-Oxoglutarate  (cytosol)

8. Acetyl-L,L-diaminopimelate aminotransferase
   2-Oxoglutarate + N6-Acetyl-LL-2,6-diaminoheptanedioate <-> N Acetyl L 2 amino 6 oxopimelate + L-glutamate(1-)  (cytosol)
   Genes: g.239847.CDS.1639

9. L-2-Amino-6-oxopimelate conversion to 2,3,4,5-Tetrahydrodipicolinate (spontaneous)
   L-2-Amino-6-oxopimelate -> H2O + H+ + 2,3,4,5-Tetrahydrodipicolinate  (cytosol)
   Genes: unknown gene

Genes: g.239847.CDS.1474, g.239847.CDS.1639, g.239847.CDS.1041, g.239847.CDS.2360, g.239847.CDS.2196, g.239847.CDS.1718